# Ascorbate and aldarate metabolism - Anaeromyxobacter dehalogenans 2CP-C
KEGG pathway ade00053
Organism: Anaeromyxobacter dehalogenans 2CP-C (Prokaryotes > Bacteria > Myxococcota > Anaeromyxobacter)
The steps and any description are KEGG's general ones. This genome's genes are matched to them by orthology.
Class: Metabolism > Carbohydrate metabolism

UDP-GlcA/GalA biosynthesis, UDP-Glc => UDP-GlcA => UDP-GalA (module M00999, complete in this genome):
1) UDP-glucose => UDP-glucuronate. UDP-glucose + H2O + 2 NAD+ <=> UDP-glucuronate + 2 NADH + 2 H+ (R00286, EC 1.1.1.22). Catalysed by UDPglucose 6-dehydrogenase: Adeh_1057, Adeh_4305.
2) UDP-glucuronate <=> UDP-D-galacturonate (R01385, EC 5.1.3.6). Catalysed by UDP-glucuronate 4-epimerase: Adeh_0221.

Modules complete in this genome:
UDP-GlcA/GalA biosynthesis, UDP-Glc => UDP-GlcA => UDP-GalA (M00999)
